Lysine biosynthesis in an organism or community that the file does not name
Subsystem of 1496.3070.PATRIC.KEGGprot.bhi (csbl/cdifficile_diet_interactions), a genome-scale metabolic model of an organism or community that the file does not name. It holds 12 reactions and 37 genes.
The model file names no subsystems; reactions are grouped by the subsystem or pathway that their identifiers have in BiGG, VMH, KEGG or MetaCyc, so a group may be only a fragment of its pathway.
Identifiers like kbs:EPA93_25850 are KEGG genes, often of other species, which seem to stand in for this genome's matching genes.

- 2-Oxoglutarate + L-2-Aminoadipate <-> L-Glutamate + 2-Oxoadipate in the cytosol. 2-Aminoadipic Aminotransferase (EC 2.6.1.39), encoded by kbs:EPA93_25850 or cck:Ccar_08480 or mas:Mahau_2250 or dai:Desaci_2415 or roc:HF520_02675 or aoe:Clos_1183 or cdf:CD630_36640 or pdc:CDIF630_02666 or cdrk:B9W14_12950 or dgi:Desgi_0526.
- 2-Oxoglutarate + N-Succinyl-L-2,6-diaminopimelate <-> L-Glutamate + N-Succinyl-L-2-amino-6-oxopimelate in the cytosol. N-Succinyl-L-2,6-Diaminoheptanedioate:2-Oxoglutarate Amino-Transferase (EC 2.6.1.17), encoded by cdc:CD196_1901.
- tetrahydrodipicolinate + H2O + Succinyl-CoA <-> N-Succinyl-L-2-amino-6-oxopimelate + CoA in the cytosol. Succinyl-Coa:2,3,4,5-Tetrahydropyridine-2,6-Dicarboxylate N-Succinyltransferase (EC 2.3.1.117), encoded by cdf:CD630_32270.
- N-Succinyl-L-2,6-diaminopimelate + H2O <-> Succinate + LL-2,6-Diaminopimelate in the cytosol. N-Succinyl-LL-2,6-diaminoheptanedioate amidohydrolase (EC 3.5.1.18), encoded by bsj:UP17_02535 or lacy:A4V08_35160 or pub:SAR11_0462 or cdf:CD630_02910 or puf:UFO1_1051 or pdc:CDIF630_00257 or tli:Tlie_0019 or plx:CW734_04390 or cdc:CD196_1852 or jeh:EJN90_09380.
- LL-2,6-Diaminopimelate <-> meso-2,6-Diaminopimelate in the cytosol. DAPE (EC 5.1.1.7), encoded by cdf:CD630_25900.
- meso-2,6-Diaminopimelate + H+ -> L-Lysine + CO2 in the cytosol. DAP-decarboxylase (EC 4.1.1.20), encoded by caer:CSV91_01285 or cdc:CD196_1917 or cdf:CD630_18080.
- UDP-N-acetylmuramoyl-L-alanyl-D-glutamate + ATP + meso-2,6-Diaminopimelate -> UDP-N-acetylmuramoyl-L-alanyl-D-gamma-glutamyl-meso-2-6-diaminopimelate + ADP + Phosphate + H+ in the cytosol. Udp-N-Acetylmuramoyl-L-Alanyl-D-Glutamate:(L)-Meso-2,6-Diaminoheptanedioate Gamma-Ligase (Adp-Forming) (EC 6.3.2.13), encoded by smur:BWP33_05770 or cdf:CD630_26640.
- Ala-Ala + UDP-N-acetylmuramoyl-L-alanyl-D-gamma-glutamyl-meso-2-6-diaminopimelate + ATP <-> UDP-N-acetylmuramoyl-L-alanyl-D-glutamyl-6-carboxy-L-lysyl-D-alanyl- D-alanine + ADP + Phosphate + H+ in the cytosol. UDP-N-acetylmuramoyl-L-alanyl-D-glutamyl-meso-2,6-diaminopimeloyl-D-alanyl-D-alanine synthetase (EC 6.3.2.10, 6.3.2.15), encoded by halk:CUU95_12670 or cdf:CD630_26550 or thu:AC731_011185 or dsf:UWK_01734.
- N-acetyl-LL-2,6-diaminopimelate + H2O <-> LL-2,6-Diaminopimelate + Acetate in the cytosol. N6-Acetyl-LL-2,6-diaminoheptanedioate amidohydrolase (EC 3.5.1.47), encoded by mpz:Marpi_0578 or cdf:CD630_32210.
- H2O + Acetyl-CoA + 2-Oxoglutarate -> Homocitrate + CoA + H+ in the cytosol. Homocitrate Synthase (EC 2.3.3.14, 4.1.3.21), encoded by cdf:CD630_08320.
- NAD + tetrahydrodipicolinate <-> Dihydrodipicolinate + NADH + H+ in the cytosol. (S)-2,3,4,5-tetrahydropyridine-2,6-dicarboxylate:NAD(P)+ oxidoreductase (EC 1.3.1.26), encoded by cdf:CD630_32290 or cdf:CD630_32260.
- NADP + tetrahydrodipicolinate <-> NADPH + H+ + Dihydrodipicolinate in the cytosol. (S)-2,3,4,5-tetrahydropyridine-2,6-dicarboxylate:NAD(P)+ oxidoreductase (EC 1.3.1.26), encoded by cdf:CD630_32290 or cdf:CD630_32260.